Pentose phosphate pathway in Streptococcus pneumoniae D39
Subsystem of AGORA2 Streptococcus pneumoniae D39, a genome-scale metabolic model of Streptococcus pneumoniae D39, version 2.01. It holds 17 reactions and 16 genes.

1. 2-dehydro-3-deoxy-D-gluconate-6-phosphate, EC 4.1.2.14
   2-Dehydro-3-deoxy-D-gluconate 6-phosphate <=> Glyceraldehyde 3-phosphate + Pyruvate  (cytosol)
   Genes: 373153.27.325_1.peg

2. 2-Deoxy-D-ribose-5-phosphate acetaldehyde-lyase, EC 4.1.2.4
   2-deoxy-D-ribose 5-phosphate(2-) <=> Acetaldehyde + Glyceraldehyde 3-phosphate  (cytosol)
   Genes: SPD_RS03970

3. Transketolase, EC 2.2.1.1
   alpha-D-Ribose 5-phosphate + D-xylulose 5-phosphate(2-) <=> Glyceraldehyde 3-phosphate + Sedoheptulose 7-phosphate  (cytosol)
   Genes: 373153.27.1994_42.peg or 373153.27.2098_43.peg or 373153.27.2099_44.peg

4. Transketolase, EC 2.2.1.1
   D-Erythrose 4-phosphate + D-xylulose 5-phosphate(2-) <=> D-Fructose 6-phosphate + Glyceraldehyde 3-phosphate  (cytosol)
   Genes: 373153.27.1994_42.peg or 373153.27.2098_43.peg or 373153.27.2099_44.peg

5. ATPSedoheptulose 7-phosphate 1-phosphotransferase, EC 2.7.1.11
   ATP + Sedoheptulose 7-phosphate => ADP + H+ + Sedoheptulose 1,7-bisphosphate  (cytosol)
   Genes: SPD_RS04215

6. Sedoheptulose 1,7-bisphosphate D-glyceraldehyde-3-phosphate-lyase, EC 4.1.2.13
   Sedoheptulose 1,7-bisphosphate <=> Dihydroxyacetone phosphate + D-Erythrose 4-phosphate  (cytosol)
   Genes: SPD_RS02820

7. glucose 6-phosphate dehydrogenase
   D-Glucose 6-phosphate + NADP+ => 6-phospho-D-glucono-1,5-lactone + H+ + NADPH  (cytosol)
   Genes: SPD_RS05885

8. 6-Phosphogluconolactonase, EC 3.1.1.31
   6-phospho-D-glucono-1,5-lactone + H2O => 6-Phospho-D-gluconate + H+  (cytosol)
   Genes: 373153.27.1478_32.peg

9. Phosphogluconate Dehydrogenase, EC 1.1.1.351, 1.1.1.44
   6-Phospho-D-gluconate + NADP+ => CO2 + NADPH + D-ribulose 5-phosphate(2-)  (cytosol)
   Genes: 373153.27.382_18.peg

10. Ribulose 5-Phosphate 3-Epimerase, EC 5.1.3.1
   D-ribulose 5-phosphate(2-) <=> D-xylulose 5-phosphate(2-)  (cytosol)
   Genes: SPD_RS09480

11. Ribose-5-Phosphate Isomerase, EC 5.3.1.6
   alpha-D-Ribose 5-phosphate <=> D-ribulose 5-phosphate(2-)  (cytosol)
   Genes: SPD_RS03890

12. Phosphopentomutase, EC 5.4.2.-, 5.4.2.2, 5.4.2.7
   alpha-D-Ribose 1-phosphate <=> alpha-D-Ribose 5-phosphate  (cytosol)
   Genes: SPD_RS03895

13. Phosphoribosylpyrophosphate Synthetase, EC 2.7.6.1
   ATP + alpha-D-Ribose 5-phosphate <=> AMP + H+ + 5-Phospho-alpha-D-ribose 1-diphosphate  (cytosol)
   Genes: SPD_RS00155 or SPD_RS05270

14. L-ribulokinase (L-ribulose), EC 2.7.1.16
   ATP + L-Ribulose => ADP + H+ + L-Ribulose 5-phosphate  (cytosol)

15. Xylitol Dehydrogenase (D-Xyulose-Forming), EC 1.1.1.9
   NAD+ + xylitol <=> H+ + NADH + D-xylulose  (cytosol)
   Genes: SPD_RS06010

16. Xylulokinase, EC 2.7.1.17
   ATP + D-xylulose => ADP + H+ + D-xylulose 5-phosphate(2-)  (cytosol)

17. 2-Deoxy-D-Ribose 1-Phosphate 1, 5-Phosphomutase Ec:5.4.2.7
   2-Deoxy-D-ribose 1-phosphate <=> 2-deoxy-D-ribose 5-phosphate(2-)  (cytosol)
   Genes: SPD_RS03895

Genes: SPD_RS03970, 373153.27.325_1.peg, SPD_RS02820, SPD_RS05885, 373153.27.382_18.peg, SPD_RS04215, 373153.27.1478_32.peg, SPD_RS03895, SPD_RS00155, SPD_RS05270, SPD_RS09480, SPD_RS03890, 373153.27.1994_42.peg, 373153.27.2098_43.peg, 373153.27.2099_44.peg, SPD_RS06010